filtered-Reactions.tbl (DriesClose/Validation-PaRMMoSaHN): spermidine biosynthesis I
Organism: an organism or community that the file does not name
3 reactions and 1 gene.

- Putrescine + S-Adenosylmethioninamine ⇌ H+ + 5-Methylthioadenosine + Spermidine in the cytosol. S-Adenosylmethioninamine:putrescine 3-aminopropyltransferase (EC 2.5.1.16), encoded by BPNJPA_14585.
- S-Adenosylmethioninamine + Spermidine ⇌ H+ + 5-Methylthioadenosine + Spermine in the cytosol. S-adenosylmethioninamine:spermidine 3-aminopropyltransferase (EC 2.5.1.16), encoded by BPNJPA_14585.
- S-Adenosylmethioninamine + Cadaverine ⇌ H+ + 5-Methylthioadenosine + Aminopropylcadaverine in the cytosol. S-adenosylmethioninamine:cadaverine 3-aminopropyltransferase (EC 2.5.1.16), encoded by BPNJPA_14585.